# Microbial metabolism in diverse environments - Cottoperca gobio
KEGG pathway cgob01120
Organism: Cottoperca gobio (Eukaryotes > Animals > Fishes > other Teleostei)
Projected from a reference pathway through KEGG orthologs, so not all of it need apply to this organism.
Class: Pathway map

## Pentose phosphate pathway (Pentose phosphate cycle) (module M00004, complete in this genome)
Step 1: beta-D-Glucose 6-phosphate <=> D-Glucono-1,5-lactone 6-phosphate. beta-D-Glucose 6-phosphate + NADP+ <=> D-Glucono-1,5-lactone 6-phosphate + NADPH + H+ (R02736, EC 1.1.1.363, 1.1.1.49). Catalysed by glucose-6-phosphate 1-dehydrogenase: 115010629, 115010712. Alternatively: beta-D-Glucose 6-phosphate + NAD+ <=> D-Glucono-1,5-lactone 6-phosphate + NADH + H+ (R10907, EC 1.1.1.363). Catalysed by glucose-6-phosphate 1-dehydrogenase: 115010629, 115010712.
Step 2: D-Glucono-1,5-lactone 6-phosphate <=> 6-Phospho-D-gluconate. D-Glucono-1,5-lactone 6-phosphate + H2O <=> 6-Phospho-D-gluconate (R02035, EC 3.1.1.31). Catalysed by 6-phosphogluconolactonase: pgls (115011701).
Step 3: 6-Phospho-D-gluconate <=> D-Ribulose 5-phosphate. 6-Phospho-D-gluconate + NADP+ <=> D-Ribulose 5-phosphate + CO2 + NADPH + H+ (R01528, EC 1.1.1.44). Catalysed by 6-phosphogluconate dehydrogenase: pgd (115010734). Alternatively: 6-Phospho-D-gluconate + NAD+ <=> D-Ribulose 5-phosphate + CO2 + NADH + H+ (R10221, EC 1.1.1.343). Catalysed by 6-phosphogluconate dehydrogenase: pgd.
Step 4: D-Ribulose 5-phosphate <=> D-Xylulose 5-phosphate (R01529, EC 5.1.3.1). Catalysed by ribulose-phosphate 3-epimerase: rpe (115026303).
Step 5: From the product of step 3: D-Ribulose 5-phosphate <=> D-Ribose 5-phosphate. D-Ribose 5-phosphate <=> D-Ribulose 5-phosphate (R01056, EC 5.3.1.6). Catalysed by ribose 5-phosphate isomerase A: rpia (115027839).
Step 6: D-Ribose 5-phosphate + D-Xylulose 5-phosphate <=> Sedoheptulose 7-phosphate + D-Glyceraldehyde 3-phosphate. Sedoheptulose 7-phosphate + D-Glyceraldehyde 3-phosphate <=> D-Ribose 5-phosphate + D-Xylulose 5-phosphate (R01641, EC 2.2.1.1). Catalysed by transketolase: tkta (115007958), tktb (115011275).
Step 7: Sedoheptulose 7-phosphate + D-Glyceraldehyde 3-phosphate <=> D-Erythrose 4-phosphate + D-Fructose 6-phosphate (R08575, EC 2.2.1.2). Catalysed by transaldolase: taldo1 (115006416).
Step 8: D-Erythrose 4-phosphate + D-Xylulose 5-phosphate <=> D-Fructose 6-phosphate + D-Glyceraldehyde 3-phosphate. D-Fructose 6-phosphate + D-Glyceraldehyde 3-phosphate <=> D-Erythrose 4-phosphate + D-Xylulose 5-phosphate (R01067, EC 2.2.1.1). Catalysed by transketolase: tkta, tktb.
Step 9: D-Fructose 6-phosphate <=> alpha-D-Glucose 6-phosphate. alpha-D-Glucose 6-phosphate <=> D-Fructose 6-phosphate (R13199, EC 5.3.1.9). Catalysed by glucose-6-phosphate isomerase: gpib (115004850).
Step 10: alpha-D-Glucose 6-phosphate <=> beta-D-Glucose 6-phosphate (R02739, EC 5.3.1.9). Catalysed by glucose-6-phosphate isomerase: gpib.

## Reductive pentose phosphate cycle (Calvin cycle) (module M00165, partly present)
Step 1: CO2 + D-Ribulose 1,5-bisphosphate <=> 3-Phospho-D-glycerate. Reaction R00024. No gene is listed for this step.
Step 2: 3-Phospho-D-glycerate <=> 3-Phospho-D-glyceroyl phosphate. ATP + 3-Phospho-D-glycerate <=> ADP + 3-Phospho-D-glyceroyl phosphate (R01512, EC 2.7.2.3). Catalysed by phosphoglycerate kinase: pgk1 (115018634).
Step 3: 3-Phospho-D-glyceroyl phosphate <=> D-Glyceraldehyde 3-phosphate. D-Glyceraldehyde 3-phosphate + Orthophosphate + NAD+ <=> 3-Phospho-D-glyceroyl phosphate + NADH + H+ (R01061, EC 1.2.1.12). Catalysed by glyceraldehyde 3-phosphate dehydrogenase (phosphorylating): 115015592, gapdh (115021012).
Step 4: D-Glyceraldehyde 3-phosphate <=> Glycerone phosphate (R01015, EC 5.3.1.1). Catalysed by triosephosphate isomerase (TIM): tpi1a (115015645).
Step 5: D-Glyceraldehyde 3-phosphate + Glycerone phosphate <=> D-Fructose 1,6-bisphosphate. D-Fructose 1,6-bisphosphate <=> Glycerone phosphate + D-Glyceraldehyde 3-phosphate (R01068, EC 4.1.2.13). Catalysed by fructose-bisphosphate aldolase, class I: aldob (115014960), aldoca (115017628), aldocb (115018859), aldoab (115024791).
Step 6: D-Fructose 1,6-bisphosphate <=> D-Fructose 6-phosphate. D-Fructose 1,6-bisphosphate + H2O <=> D-Fructose 6-phosphate + Orthophosphate (R00762, EC 3.1.3.11). Catalysed by fructose-1,6-bisphosphatase I: fbp1a (115013904), fbp1b (115017155).
Step 7: D-Fructose 6-phosphate + D-Glyceraldehyde 3-phosphate <=> D-Erythrose 4-phosphate + D-Xylulose 5-phosphate. Reaction R01067 (tkta, tktb), as in step 8 of module M00004.
Step 8: D-Erythrose 4-phosphate + Glycerone phosphate <=> Sedoheptulose 1,7-bisphosphate. Sedoheptulose 1,7-bisphosphate <=> Glycerone phosphate + D-Erythrose 4-phosphate (R01829, EC 4.1.2.13). Catalysed by fructose-bisphosphate aldolase, class I: aldob, aldoca, aldocb, aldoab.
Step 9: From the product of step 7: D-Erythrose 4-phosphate + D-Fructose 6-phosphate <=> Sedoheptulose 7-phosphate + D-Glyceraldehyde 3-phosphate. Reaction R08575 (taldo1), as in step 7 of module M00004.
Step 10: From the product of step 8: Sedoheptulose 1,7-bisphosphate <=> Sedoheptulose 7-phosphate. Reaction R01845. No gene is listed for this step.
Step 11: Sedoheptulose 7-phosphate + D-Glyceraldehyde 3-phosphate <=> D-Ribose 5-phosphate + D-Xylulose 5-phosphate. Reaction R01641 (tkta, tktb), as in step 6 of module M00004.
Step 12: D-Ribose 5-phosphate <=> D-Ribulose 5-phosphate. Reaction R01056 (rpia), as in step 5 of module M00004.
Step 13: From the product of step 11: D-Xylulose 5-phosphate <=> D-Ribulose 5-phosphate. Reaction R01529 (rpe), as in step 4 of module M00004.
Step 14: D-Ribulose 5-phosphate <=> D-Ribulose 1,5-bisphosphate. Reaction R01523. No gene is listed for this step.

## Further reactions
  Acetyl-CoA <=> Malonyl-CoA. ATP + Acetyl-CoA + HCO3- <=> ADP + Orthophosphate + Malonyl-CoA (R00742, EC 6.4.1.2). Catalysed by acetyl-CoA carboxylase / biotin carboxylase 2: acacb (115012970); acetyl-CoA carboxylase / biotin carboxylase 1: acaca (115019451).
  3-Hydroxypropionyl-CoA <=> Propenoyl-CoA. 3-Hydroxypropionyl-CoA <=> Propenoyl-CoA + H2O (R03045, EC 4.2.1.17). Catalysed by enoyl-CoA hydratase: echs1 (115019964); enoyl-CoA hydratase / 3-hydroxyacyl-CoA dehydrogenase / 3,2-trans-enoyl-CoA isomerase: ehhadh (115025945); enoyl-CoA hydratase / long-chain 3-hydroxyacyl-CoA dehydrogenase: hadhab (115027323).
  Propanoyl-CoA <=> (S)-Methylmalonyl-CoA. ATP + Propanoyl-CoA + HCO3- <=> ADP + Orthophosphate + (S)-Methylmalonyl-CoA (R01859, EC 6.4.1.3). Catalysed by propionyl-CoA carboxylase alpha subunit: pcca (115019700); propionyl-CoA carboxylase beta subunit: pccb (115027143).
  (S)-Methylmalonyl-CoA <=> (R)-Methylmalonyl-CoA. (R)-Methylmalonyl-CoA <=> (S)-Methylmalonyl-CoA (R02765, EC 5.1.99.1). Catalysed by methylmalonyl-CoA/ethylmalonyl-CoA epimerase: mcee (115006324).
  (R)-Methylmalonyl-CoA <=> Succinyl-CoA (R00833, EC 5.4.99.2). Catalysed by methylmalonyl-CoA mutase: mmut (115003843).
  Succinate <=> Fumarate. Quinone + Succinate <=> Hydroquinone + Fumarate (R02164, EC 1.3.5.1). Catalysed by succinate dehydrogenase (ubiquinone) flavoprotein subunit: sdha (115021695); succinate dehydrogenase (ubiquinone) iron-sulfur subunit: sdhb (115008045), 115010395; succinate dehydrogenase (ubiquinone) cytochrome b560 subunit: sdhc (115021926); succinate dehydrogenase (ubiquinone) membrane anchor subunit: sdhdb (115017623).
  Fumarate <=> (S)-Malate. (S)-Malate <=> Fumarate + H2O (R01082, EC 4.2.1.2). Catalysed by fumarate hydratase, class II: fh (115007485).
  Crotonoyl-CoA <=> (S)-3-Hydroxybutanoyl-CoA. (S)-3-Hydroxybutanoyl-CoA <=> Crotonoyl-CoA + H2O (R03026, EC 4.2.1.17). Catalysed by enoyl-CoA hydratase: echs1; enoyl-CoA hydratase / 3-hydroxyacyl-CoA dehydrogenase / 3,2-trans-enoyl-CoA isomerase: ehhadh; enoyl-CoA hydratase / long-chain 3-hydroxyacyl-CoA dehydrogenase: hadhab.
  (S)-3-Hydroxybutanoyl-CoA <=> Acetoacetyl-CoA. (S)-3-Hydroxybutanoyl-CoA + NAD+ <=> Acetoacetyl-CoA + NADH + H+ (R01975, EC 1.1.1.35). Catalysed by 3-hydroxyacyl-CoA dehydrogenase: hadh (115010035), hadh (115010260); enoyl-CoA hydratase / 3-hydroxyacyl-CoA dehydrogenase / 3,2-trans-enoyl-CoA isomerase: ehhadh.
  Acetoacetyl-CoA <=> Acetyl-CoA. 2 Acetyl-CoA <=> CoA + Acetoacetyl-CoA (R00238, EC 2.3.1.9). Catalysed by acetyl-CoA C-acetyltransferase: acat2 (115003730), acat1 (115019462).
  Pyruvate <=> Oxaloacetate. ATP + Pyruvate + HCO3- <=> ADP + Orthophosphate + Oxaloacetate (R00344, EC 6.4.1.1). Catalysed by pyruvate carboxylase: pcxb (115023867).
  Oxaloacetate <=> (S)-Malate. (S)-Malate + NAD+ <=> Oxaloacetate + NADH + H+ (R00342, EC 1.1.1.37). Catalysed by malate dehydrogenase: mdh1 (115013278), mdh1ab (115020293); malate dehydrogenase: mdh2 (115021094).
  2-Oxoglutarate <=> Isocitrate. Isocitrate + NADP+ <=> 2-Oxoglutarate + CO2 + NADPH + H+ (R00267, EC 1.1.1.42). Catalysed by isocitrate dehydrogenase: idh2 (115009706), 115025112, idh1 (115026354).
  Isocitrate <=> cis-Aconitate. Isocitrate <=> cis-Aconitate + H2O (R01900, EC 4.2.1.3). Catalysed by aconitate hydratase: 115011803, aco1 (115023865), aco2 (115024800).
  cis-Aconitate <=> Citrate. Citrate <=> cis-Aconitate + H2O (R01325, EC 4.2.1.3). Catalysed by aconitate hydratase: 115011803, aco1, aco2.
  Citrate <=> Acetyl-CoA. ATP + Citrate + CoA <=> ADP + Orthophosphate + Acetyl-CoA + Oxaloacetate (R00352, EC 2.3.3.8). Catalysed by ATP citrate (pro-S)-lyase: aclya (115012143), aclyb (115024735).
  (2S)-Ethylmalonyl-CoA <=> (2R)-Ethylmalonyl-CoA (R09979, EC 5.1.99.1). Catalysed by methylmalonyl-CoA/ethylmalonyl-CoA epimerase: mcee.
  Oxaloacetate + Acetyl-CoA <=> Citrate. Citrate + CoA <=> Acetyl-CoA + H2O + Oxaloacetate (R00351, EC 2.3.3.1). Catalysed by citrate synthase: cs (115004802).
  Isocitrate <=> Oxalosuccinate. Isocitrate + NADP+ <=> Oxalosuccinate + NADPH + H+ (R01899, EC 1.1.1.42). Catalysed by isocitrate dehydrogenase: idh2, 115025112, idh1.
  Oxalosuccinate <=> 2-Oxoglutarate. Oxalosuccinate <=> 2-Oxoglutarate + CO2 (R00268, EC 1.1.1.42). Catalysed by isocitrate dehydrogenase: idh2, 115025112, idh1.
  2-Oxoglutarate <=> L-Glutamate. L-Glutamate + NADP+ + H2O <=> 2-Oxoglutarate + Ammonia + NADPH + H+ (R00248, EC 1.4.1.3). Catalysed by glutamate dehydrogenase (NAD(P)+): 115024359, 115024850.
  Glutaryl-CoA <=> Crotonoyl-CoA. Glutaryl-CoA + Electron-transferring flavoprotein <=> Crotonoyl-CoA + Reduced electron-transferring flavoprotein + CO2 (R02488, EC 1.3.8.6). Catalysed by glutaryl-CoA dehydrogenase: 115012461, gcdha (115015597).
  L-2-Aminoadipate <=> 2-Oxoadipate. L-2-Aminoadipate + 2-Oxoglutarate <=> 2-Oxoadipate + L-Glutamate (R01939, EC 2.6.1.39). Catalysed by kynurenine/2-aminoadipate aminotransferase: aadat (115024017).
  Glycine <=> L-Serine. 5,10-Methylenetetrahydrofolate + Glycine + H2O <=> Tetrahydrofolate + L-Serine (R00945, EC 2.1.2.1). Catalysed by glycine hydroxymethyltransferase: shmt2 (115008612), 115011069, shmt1 (115012732).
  L-Serine <=> Hydroxypyruvate. L-Serine + Glyoxylate <=> Hydroxypyruvate + Glycine (R00588, EC 2.6.1.45). Catalysed by alanine-glyoxylate transaminase / serine-glyoxylate transaminase / serine-pyruvate transaminase: agxta (115007237), agxtb (115021989).
  Hydroxypyruvate <=> D-Glycerate. D-Glycerate + NAD+ <=> Hydroxypyruvate + NADH + H+ (R01388, EC 1.1.1.81). Catalysed by glyoxylate/hydroxypyruvate reductase: grhprb (115009329), grhpra (115014601).
  D-Glycerate <=> 2-Phospho-D-glycerate. D-Glycerate + ATP <=> 2-Phospho-D-glycerate + ADP (R08572, EC 2.7.1.165). Catalysed by glycerate 2-kinase: glyctk (115007974).
  2-Phospho-D-glycerate <=> Phosphoenolpyruvate. 2-Phospho-D-glycerate <=> Phosphoenolpyruvate + H2O (R00658, EC 4.2.1.11). Catalysed by enolase 1/2/3: 115004495, eno1b (115007839), eno1a (115010844), eno2 (115015834), 115020747.
  5-Carboxy-2-pentenoyl-CoA <=> (3S)-3-Hydroxyadipyl-CoA. 5-Carboxy-2-pentenoyl-CoA + H2O <=> (3S)-3-Hydroxyadipyl-CoA (R06942, EC 4.2.1.17). Catalysed by enoyl-CoA hydratase: echs1; enoyl-CoA hydratase / 3-hydroxyacyl-CoA dehydrogenase / 3,2-trans-enoyl-CoA isomerase: ehhadh; enoyl-CoA hydratase / long-chain 3-hydroxyacyl-CoA dehydrogenase: hadhab.
  (3S)-3-Hydroxyadipyl-CoA <=> 3-Oxoadipyl-CoA. (3S)-3-Hydroxyadipyl-CoA + NAD+ <=> 3-Oxoadipyl-CoA + NADH + H+ (R06941, EC 1.1.1.35). Catalysed by 3-hydroxyacyl-CoA dehydrogenase: hadh; enoyl-CoA hydratase / 3-hydroxyacyl-CoA dehydrogenase / 3,2-trans-enoyl-CoA isomerase: ehhadh.
  Oxaloacetate <=> L-Aspartate. L-Aspartate + 2-Oxoglutarate <=> Oxaloacetate + L-Glutamate (R00355, EC 2.6.1.1). Catalysed by aspartate aminotransferase, cytoplasmic: got1l1 (115013666), got1 (115020030); aspartate aminotransferase, mitochondrial: got2 (115005117).
  Pyruvate <=> L-Alanine. L-Alanine + 2-Oxoglutarate <=> Pyruvate + L-Glutamate (R00258, EC 2.6.1.2). Catalysed by alanine transaminase: gpt2 (115003549), 115006941, 115007249, 115022101, gpt (115022537), si:ch211-217a12.1 (115025828).
  Acetate <=> Acetyl-CoA. ATP + Acetate + CoA <=> AMP + Diphosphate + Acetyl-CoA (R00235, EC 6.2.1.1). Catalysed by acetyl-CoA synthetase: 115003462, 115010862, acss2l (115022506).
  Formate + Tetrahydrofolate <=> 10-Formyltetrahydrofolate. Tetrahydrofolate + Formate + ATP <=> ADP + Orthophosphate + 10-Formyltetrahydrofolate (R00943, EC 6.3.4.3). Catalysed by methylenetetrahydrofolate dehydrogenase (NADP+) / methenyltetrahydrofolate cyclohydrolase / formyltetrahydrofolate synthetase: mthfd1b (115026983).
  10-Formyltetrahydrofolate <=> 5,10-Methenyltetrahydrofolate. 5,10-Methenyltetrahydrofolate + H2O <=> 10-Formyltetrahydrofolate + H+ (R01655, EC 3.5.4.9). Catalysed by methylenetetrahydrofolate dehydrogenase (NADP+) / methenyltetrahydrofolate cyclohydrolase / formyltetrahydrofolate synthetase: mthfd1b.
  5,10-Methenyltetrahydrofolate <=> 5,10-Methylenetetrahydrofolate. 5,10-Methylenetetrahydrofolate + NADP+ <=> 5,10-Methenyltetrahydrofolate + NADPH (R01220, EC 1.5.1.5). Catalysed by methylenetetrahydrofolate dehydrogenase (NADP+) / methenyltetrahydrofolate cyclohydrolase / formyltetrahydrofolate synthetase: mthfd1b.
  (2R)-3-Sulfolactate <=> 3-Sulfopyruvate. (2R)-3-Sulfolactate + NAD+ <=> 3-Sulfopyruvate + NADH + H+ (R07136, EC 1.1.1.37). Catalysed by malate dehydrogenase: mdh1, mdh1ab; malate dehydrogenase: mdh2.
  3-Oxopropanoate <=> Acetyl-CoA. 3-Oxopropanoate + CoA + NAD+ <=> Acetyl-CoA + CO2 + NADH + H+ (R00705, EC 1.2.1.18, 1.2.1.27). Catalysed by malonate-semialdehyde dehydrogenase (acetylating) / methylmalonate-semialdehyde dehydrogenase: 115003833, aldh6a1 (115027255).
  3-Oxopropanoate <=> Acetyl-CoA. 3-Oxopropanoate + CoA + NADP+ <=> Acetyl-CoA + CO2 + NADPH + H+ (R00706, EC 1.2.1.18). Catalysed by malonate-semialdehyde dehydrogenase (acetylating) / methylmalonate-semialdehyde dehydrogenase: 115003833, aldh6a1.
  Glycerone <=> Glycerone phosphate. ATP + Glycerone <=> ADP + Glycerone phosphate (R01011, EC 2.7.1.29). Catalysed by triose/dihydroxyacetone kinase / FAD-AMP lyase (cyclizing): tkfc (115023703).
  D-Fructose 6-phosphate <=> D-Fructose 1,6-bisphosphate. ATP + D-Fructose 6-phosphate <=> ADP + D-Fructose 1,6-bisphosphate (R00756, EC 2.7.1.11). Catalysed by 6-phosphofructokinase 1: pfkmb (115008640), pfkma (115010453), 115022224, pfkpa (115025271), pfkla (115026239).
  (S)-Malate <=> Pyruvate + CO2. (S)-Malate + NADP+ <=> Pyruvate + CO2 + NADPH + H+ (R00216, EC 1.1.1.40). Catalysed by malate dehydrogenase (oxaloacetate-decarboxylating)(NADP+): me1 (115021809), me3 (115025984).
  Sulfate <=> Adenylyl sulfate. ATP + Sulfate <=> Diphosphate + Adenylyl sulfate (R00529, EC 2.7.7.4). Catalysed by 3'-phosphoadenosine 5'-phosphosulfate synthase: papss1 (115012445), 115020069.
  Adenylyl sulfate <=> 3'-Phosphoadenylyl sulfate. ATP + Adenylyl sulfate <=> ADP + 3'-Phosphoadenylyl sulfate (R00509, EC 2.7.1.25). Catalysed by 3'-phosphoadenosine 5'-phosphosulfate synthase: papss1, 115020069.
  Acetaldehyde <=> Acetate. Acetaldehyde + NAD+ + H2O <=> Acetate + NADH + H+ (R00710, EC 1.2.1.3). Catalysed by aldehyde dehydrogenase (NAD+): aldh16a1 (115011875), aldh3a2a (115017701), 115018178, aldh3a2b (115019306); aldehyde dehydrogenase family 9 member A1: aldh9a1a.1 (115006566), aldh9a1b (115022391); aldehyde dehydrogenase family 7 member A1: aldh7a1 (115006729).
  Acetaldehyde <=> Acetate. Acetaldehyde + NADP+ + H2O <=> Acetate + NADPH + H+ (R00711, EC 1.2.1.5). Catalysed by aldehyde dehydrogenase (NAD(P)+): aldh3b4 (115014103).
  Glycolate <=> Glyoxylate. Glycolate + NADP+ <=> Glyoxylate + NADPH + H+ (R00465, EC 1.1.1.79). Catalysed by glyoxylate/hydroxypyruvate reductase: grhprb, grhpra.
  Glycolate <=> Glyoxylate. Glycolate + Oxygen <=> Glyoxylate + Hydrogen peroxide (R00475, EC 1.1.3.15). Catalysed by (S)-2-hydroxy-acid oxidase: hao1 (115011861), hao2 (115026339).
  Succinate <=> Succinyl-CoA. ITP + Succinate + CoA <=> IDP + Orthophosphate + Succinyl-CoA (R00727, EC 6.2.1.4). Catalysed by succinyl-CoA synthetase alpha subunit: suclg1 (115011188); succinyl-CoA synthetase beta subunit: 115005548, 115005553, 115008778.
  Fumarate + Acetoacetate <=> 4-Fumarylacetoacetate. Acetoacetate + Fumarate <=> 4-Fumarylacetoacetate + H2O (R01364, EC 3.7.1.2). Catalysed by fumarylacetoacetase: fah (115023586).
  Pyruvate <=> Phosphoenolpyruvate. ATP + Pyruvate <=> ADP + Phosphoenolpyruvate (R00200, EC 2.7.1.40). Catalysed by pyruvate kinase: pkmb (115010165), pklr (115021020), pkma (115025313).
  Pyruvate <=> Acetyl-CoA. Pyruvate + CoA + NAD+ <=> Acetyl-CoA + CO2 + NADH + H+ (R00209, EC 1.2.1.104). Catalysed by pyruvate dehydrogenase E1 component subunit alpha: 115004705, 115018979; pyruvate dehydrogenase E1 component subunit beta: pdhb (115008786); dihydrolipoyl dehydrogenase: dld (115009572); pyruvate dehydrogenase E2 component (dihydrolipoyllysine-residue acetyltransferase): dlat (115018602).
  Succinate semialdehyde <=> Succinate. Succinate semialdehyde + NAD+ + H2O <=> Succinate + NADH + H+ (R00713, EC 1.2.1.24). Catalysed by succinate-semialdehyde dehydrogenase: aldh5a1 (115021183).
  Oxaloacetate <=> Phosphoenolpyruvate. GTP + Oxaloacetate <=> GDP + Phosphoenolpyruvate + CO2 (R00431, EC 4.1.1.32). Catalysed by phosphoenolpyruvate carboxykinase (GTP): pck1 (115008379), pck2 (115025351).
  Oxaloacetate <=> Phosphoenolpyruvate. ITP + Oxaloacetate <=> IDP + Phosphoenolpyruvate + CO2 (R00726, EC 4.1.1.32). Catalysed by phosphoenolpyruvate carboxykinase (GTP): pck1, pck2.
  L-Glutamate <=> 2-Oxoglutarate. L-Glutamate + NAD+ + H2O <=> 2-Oxoglutarate + Ammonia + NADH + H+ (R00243, EC 1.4.1.3). Catalysed by glutamate dehydrogenase (NAD(P)+): 115024359, 115024850.
  2-Oxoglutarate <=> Succinyl-CoA. 2-Oxoglutarate + CoA + NAD+ <=> Succinyl-CoA + CO2 + NADH + H+ (R08549, EC 1.2.1.105). Catalysed by 2-oxoglutarate dehydrogenase E1 component: ogdha (115012982), ogdhb (115016410), ogdhl (115019887); dihydrolipoyl dehydrogenase: dld; 2-oxoglutarate dehydrogenase E2 component (dihydrolipoamide succinyltransferase): 115003831, dlst (115027779).
  L-Glutamate <=> 4-Aminobutanoate. L-Glutamate <=> 4-Aminobutanoate + CO2 (R00261, EC 4.1.1.15). Catalysed by glutamate decarboxylase: 115022477, gad3 (115022692), gad2 (115025448), gad1 (115026211).
  4-Aminobutanoate <=> Succinate semialdehyde. 4-Aminobutanoate + 2-Oxoglutarate <=> Succinate semialdehyde + L-Glutamate (R01648, EC 2.6.1.19). Catalysed by 4-aminobutyrate aminotransferase / (S)-3-amino-2-methylpropionate transaminase: abat (115012204).
  L-Glutamate <=> L-Glutamyl-tRNA(Glu). tRNA(Glu) + L-Glutamate + ATP <=> L-Glutamyl-tRNA(Glu) + Diphosphate + AMP (R05578, EC 6.1.1.17). Catalysed by glutamyl-tRNA synthetase: ears2 (115003564); bifunctional glutamyl/prolyl-tRNA synthetase: eprs1 (115024776).
  5-Aminolevulinate <=> Porphobilinogen. 2 5-Aminolevulinate <=> Porphobilinogen + 2 H2O (R00036, EC 4.2.1.24). Catalysed by porphobilinogen synthase: alad (115016768).
  Porphobilinogen <=> Hydroxymethylbilane. 4 Porphobilinogen + H2O <=> Hydroxymethylbilane + 4 Ammonia (R00084, EC 2.5.1.61). Catalysed by hydroxymethylbilane synthase: hmbs (115018046).
  Hydroxymethylbilane <=> Uroporphyrinogen III. Hydroxymethylbilane <=> Uroporphyrinogen III + H2O (R03165, EC 4.2.1.75). Catalysed by uroporphyrinogen-III synthase: uros (115025131).
  Isocitrate <=> 2-Oxoglutarate. Isocitrate + NAD+ <=> 2-Oxoglutarate + CO2 + NADH + H+ (R00709, EC 1.1.1.41). Catalysed by isocitrate dehydrogenase (NAD+): idh3b (115008576), idh3a (115009331), idh3g (115010641), 115011011.
  3-Phospho-D-glycerate <=> 3-Phosphonooxypyruvate. 3-Phospho-D-glycerate + NAD+ <=> 3-Phosphonooxypyruvate + NADH + H+ (R01513, EC 1.1.1.95). Catalysed by D-3-phosphoglycerate dehydrogenase / 2-oxoglutarate reductase: phgdh (115026154).
  D-Ribose 5-phosphate <=> 5-Phospho-alpha-D-ribose 1-diphosphate. ATP + D-Ribose 5-phosphate <=> AMP + 5-Phospho-alpha-D-ribose 1-diphosphate (R01049, EC 2.7.6.1). Catalysed by ribose-phosphate pyrophosphokinase: prps1b (115014927), 115020436.
  L-Pipecolate <=> (S)-2,3,4,5-Tetrahydropyridine-2-carboxylate. L-Pipecolate + Oxygen <=> (S)-2,3,4,5-Tetrahydropyridine-2-carboxylate + Hydrogen peroxide (R02204, EC 1.5.3.7). Catalysed by sarcosine oxidase / L-pipecolate oxidase: pipox (115017876).
  L-2-Aminoadipate 6-semialdehyde <=> L-2-Aminoadipate. L-2-Aminoadipate 6-semialdehyde + NAD+ + H2O <=> L-2-Aminoadipate + NADH + H+ (R03102, EC 1.2.1.31). Catalysed by aldehyde dehydrogenase family 7 member A1: aldh7a1.
  L-2-Aminoadipate 6-semialdehyde <=> L-2-Aminoadipate. L-2-Aminoadipate 6-semialdehyde + NADP+ + H2O <=> L-2-Aminoadipate + NADPH + H+ (R03103, EC 1.2.1.31). Catalysed by aldehyde dehydrogenase family 7 member A1: aldh7a1.
  L-Serine <=> 5,10-Methylenetetrahydromethanopterin. L-Serine + 5,6,7,8-Tetrahydromethanopterin <=> 5,10-Methylenetetrahydromethanopterin + Glycine + H2O (R09099, EC 2.1.2.1). Catalysed by glycine hydroxymethyltransferase: shmt2, 115011069, shmt1.
  2-Phospho-D-glycerate <=> 3-Phospho-D-glycerate (R01518, EC 5.4.2.11). Catalysed by 2,3-bisphosphoglycerate-dependent phosphoglycerate mutase: pgam1b (115015283), pgam2 (115016908), pgam1 (115020471); bisphosphoglycerate/phosphoglycerate mutase: bpgm (115010217).
  alpha-D-Glucose 6-phosphate <=> beta-D-Fructose 6-phosphate (R02740, EC 5.3.1.9). Catalysed by glucose-6-phosphate isomerase: gpib.
  Homogentisate <=> 4-Maleylacetoacetate. Homogentisate + Oxygen <=> 4-Maleylacetoacetate (R02519, EC 1.13.11.5). Catalysed by homogentisate 1,2-dioxygenase: hgd (115025555).
  4-Maleylacetoacetate <=> 4-Fumarylacetoacetate (R03181, EC 5.2.1.2). Catalysed by maleylacetoacetate isomerase: gstz1 (115027475).
  3-Fumarylpyruvate <=> Fumarate + Pyruvate. 3-Fumarylpyruvate + H2O <=> Fumarate + Pyruvate (R01085, EC 3.7.1.5). Catalysed by acylpyruvate hydrolase: fahd1 (115012444).
  Gentisate aldehyde <=> 2,5-Dihydroxybenzoate. 2,5-Dihydroxybenzoate + Hydrogen peroxide <=> Gentisate aldehyde + Oxygen + H2O (R02657, EC 1.2.3.1). Catalysed by aldehyde oxidase: 115018359, 115021409.
  S-(Hydroxymethyl)glutathione <=> S-Formylglutathione. S-(Hydroxymethyl)glutathione + NAD+ <=> S-Formylglutathione + NADH + H+ (R06983, EC 1.1.1.284). Catalysed by S-(hydroxymethyl)glutathione dehydrogenase / alcohol dehydrogenase: 115014975, 115014977, 115027239, 115027285, 115027329, 115027339, 115027340.
  D-Gluconic acid <=> 6-Phospho-D-gluconate. ATP + D-Gluconic acid <=> ADP + 6-Phospho-D-gluconate (R01737, EC 2.7.1.12). Catalysed by gluconokinase: idnk (115013735).
  Xanthine <=> Urate. Xanthine + NAD+ + H2O <=> Urate + NADH + H+ (R02103, EC 1.17.1.4). Catalysed by xanthine dehydrogenase/oxidase: xdh (115004954).
  Urate <=> 5-Hydroxyisourate. Urate + Oxygen + H2O <=> 5-Hydroxyisourate + Hydrogen peroxide (R02106, EC 1.7.3.3). Catalysed by urate oxidase: uox (115006622).
  5-Hydroxyisourate <=> 5-Hydroxy-2-oxo-4-ureido-2,5-dihydro-1H-imidazole-5-carboxylate. 5-Hydroxyisourate + H2O <=> 5-Hydroxy-2-oxo-4-ureido-2,5-dihydro-1H-imidazole-5-carboxylate (R06601, EC 3.5.2.17). Catalysed by 5-hydroxyisourate hydrolase: 115004622, 115010021.
  (S)-Allantoin <=> Allantoate. (S)-Allantoin + H2O <=> Allantoate (R02425, EC 3.5.2.5). Catalysed by allantoinase: 115007236.
  Allantoate <=> (S)-Ureidoglycolate + Urea. Allantoate + H2O <=> (S)-Ureidoglycolate + Urea (R02422, EC 3.5.3.4). Catalysed by allantoicase: allc (115006255).
  Ammonia <=> L-Glutamine. ATP + L-Glutamate + Ammonia <=> ADP + Orthophosphate + L-Glutamine (R00253, EC 6.3.1.2). Catalysed by glutamine synthetase: glulb (115007326), 115016902, glula (115021990).
  1,3,7-Trimethyluric acid <=> 3,6,8-Trimethylallantoin. 1,3,7-Trimethyluric acid + Oxygen + 2 H2O <=> 3,6,8-Trimethylallantoin + CO2 + Hydrogen peroxide (R07981, EC 1.7.3.3). Catalysed by urate oxidase: uox.
  3'-Phosphoadenylyl sulfate <=> Adenylyl sulfate. 3'-Phosphoadenylyl sulfate + H2O <=> Adenylyl sulfate + Orthophosphate (R00508, EC 3.1.3.7). Catalysed by Golgi-resident PAP phosphatase: bpnt2 (115022724).
  Sulfite <=> Sulfate. Sulfite + Oxygen + H2O <=> Sulfate + Hydrogen peroxide (R00533, EC 1.8.3.1). Catalysed by sulfite oxidase: suox (115008752).
  Hydrogen sulfide <=> S-Sulfanylglutathione. Hydrogen sulfide + Glutathione + Quinone <=> S-Sulfanylglutathione + Hydroquinone (R11929, EC 1.8.5.8). Catalysed by eukaryotic sulfide quinone oxidoreductase: 115009417, sqor (115009485).
  S-Sulfanylglutathione <=> Sulfite. S-Sulfanylglutathione + Oxygen + H2O <=> Glutathione + Sulfite (R08678, EC 1.13.11.18). Catalysed by sulfur dioxygenase: ethe1 (115021853).
  Methanethiol <=> Hydrogen sulfide. Methanethiol + Oxygen + H2O <=> Hydrogen sulfide + Formaldehyde + Hydrogen peroxide (R01851, EC 1.8.3.4). Catalysed by methanethiol oxidase: selenbp1 (115005242).
  Thiosulfate <=> Sulfite. Thiosulfate + Cyanide ion <=> Sulfite + Thiocyanate (R01931, EC 2.8.1.1). Catalysed by thiosulfate/3-mercaptopyruvate sulfurtransferase: mpst (115012748), 115012749.
  Carbamoyl phosphate <=> Ammonia + CO2. 2 ATP + Ammonia + CO2 + H2O <=> 2 ADP + Orthophosphate + Carbamoyl phosphate (R00149, EC 6.3.4.16). Catalysed by carbamoyl-phosphate synthase (ammonia): cps1 (115026190).
  D-Glucose 1-phosphate <=> UDP-glucose. UTP + D-Glucose 1-phosphate <=> Diphosphate + UDP-glucose (R00289, EC 2.7.7.9). Catalysed by UTP--glucose-1-phosphate uridylyltransferase: ugp2 (115020785).
  UDP-glucose <=> UDP-glucuronate. UDP-glucose + H2O + 2 NAD+ <=> UDP-glucuronate + 2 NADH + 2 H+ (R00286, EC 1.1.1.22). Catalysed by UDPglucose 6-dehydrogenase: ugdh (115011453).
  O-Phospho-L-serine <=> L-Serine. O-Phospho-L-serine + H2O <=> L-Serine + Orthophosphate (R00582, EC 3.1.3.3). Catalysed by phosphoserine phosphatase: psph (115017834).
  Ethanol <=> Acetaldehyde. Ethanol + NADP+ <=> Acetaldehyde + NADPH + H+ (R00746, EC 1.1.1.2). Catalysed by alcohol dehydrogenase (NADP+): akr1a1b (115006648), akr1a1a (115013352).
  Ethanol <=> Acetaldehyde. Ethanol + NAD+ <=> Acetaldehyde + NADH + H+ (R00754, EC 1.1.1.1). Catalysed by S-(hydroxymethyl)glutathione dehydrogenase / alcohol dehydrogenase: 115014975, 115014977, 115027239, 115027285, 115027329, 115027339, 115027340.
  D-Fructose <=> D-Fructose 1-phosphate. ATP + D-Fructose <=> ADP + D-Fructose 1-phosphate (R00866, EC 2.7.1.3). Catalysed by ketohexokinase: khk (115005968).
  D-Fructose 1-phosphate <=> Glycerone phosphate. D-Fructose 1-phosphate <=> Glycerone phosphate + D-Glyceraldehyde (R02568, EC 4.1.2.13). Catalysed by fructose-bisphosphate aldolase, class I: aldob, aldoca, aldocb, aldoab.
  D-Glucono-1,5-lactone <=> D-Gluconic acid. D-Glucono-1,5-lactone + H2O <=> D-Gluconic acid (R01519, EC 3.1.1.17). Catalysed by gluconolactonase: rgn (115005364).
  beta-D-Glucose <=> beta-D-Glucose 6-phosphate. ATP + beta-D-Glucose <=> ADP + beta-D-Glucose 6-phosphate (R01600, EC 2.7.1.1, 2.7.1.2). Catalysed by hexokinase: 115006227, hk2 (115014041), 115026145, 115026152; glucokinase: gck (115013132).
  beta-D-Glucose <=> beta-D-Glucose 6-phosphate. beta-D-Glucose + ADP <=> beta-D-Glucose 6-phosphate + AMP (R09086, EC 2.7.1.147). Catalysed by ADP-dependent glucokinase: adpgk2 (115006325), adpgk (115010256).
  alpha-D-Glucose <=> alpha-D-Glucose 6-phosphate. ATP + alpha-D-Glucose <=> ADP + alpha-D-Glucose 6-phosphate (R01786, EC 2.7.1.1, 2.7.1.2). Catalysed by hexokinase: 115006227, hk2, 115026145, 115026152; glucokinase: gck.
  alpha-D-Glucose <=> alpha-D-Glucose 6-phosphate. alpha-D-Glucose + ADP <=> alpha-D-Glucose 6-phosphate + AMP (R09085, EC 2.7.1.147). Catalysed by ADP-dependent glucokinase: adpgk2, adpgk.
  D-Glucose 1-phosphate <=> alpha-D-Glucose 6-phosphate (R00959, EC 5.4.2.2). Catalysed by phosphoglucomutase: pgm1 (115006556), 115022492; phosphoglucomutase / phosphopentomutase: pgm2 (115014965).
  Benzoyl phosphate <=> Benzoate. Benzoyl phosphate + H2O <=> Benzoate + Orthophosphate (R01421, EC 3.6.1.7). Catalysed by acylphosphatase: acyp2 (115020158), acyp1 (115027403).
  D-Glucuronate <=> D-Glucuronate 1-phosphate. ATP + D-Glucuronate <=> ADP + D-Glucuronate 1-phosphate (R01476, EC 2.7.1.43). Catalysed by glucuronokinase: gkup (115018244).
  Pyridoxal <=> 4-Pyridoxate. Pyridoxal + Oxygen + H2O <=> 4-Pyridoxate + Hydrogen peroxide (R01709, EC 1.2.3.1). Catalysed by aldehyde oxidase: 115018359, 115021409.
  Pyridoxamine <=> Pyridoxal. Pyridoxamine + H2O + Oxygen <=> Pyridoxal + Ammonia + Hydrogen peroxide (R01710, EC 1.4.3.5). Catalysed by pyridoxamine 5'-phosphate oxidase: pnpo (115024609).
  Pyridoxine <=> Pyridoxal. Pyridoxine + Oxygen <=> Pyridoxal + Hydrogen peroxide (R01711, EC 1.4.3.5). Catalysed by pyridoxamine 5'-phosphate oxidase: pnpo.
  L-Threonine <=> Glycine. L-Threonine <=> Glycine + Acetaldehyde (R00751, EC 4.1.2.48). Catalysed by threonine aldolase: tha1 (115024638).
  (S)-Lactate <=> Pyruvate. (S)-Lactate + NAD+ <=> Pyruvate + NADH + H+ (R00703, EC 1.1.1.27). Catalysed by L-lactate dehydrogenase: ldha (115009533), 115009604, ldhba (115028438).
  epsilon-Caprolactone <=> 6-Hydroxyhexanoic acid. epsilon-Caprolactone + H2O <=> 6-Hydroxyhexanoic acid (R03751, EC 3.1.1.17). Catalysed by gluconolactonase: rgn.
  6-Hydroxyhexanoic acid <=> Adipate semialdehyde. 6-Hydroxyhexanoic acid + NADP+ <=> Adipate semialdehyde + NADPH + H+ (R05231, EC 1.1.1.2). Catalysed by alcohol dehydrogenase (NADP+): akr1a1b, akr1a1a.
  3-Hydroxy-3-(4-methylpent-3-en-1-yl)glutaryl-CoA <=> 7-Methyl-3-oxo-6-octenoyl-CoA. 3-Hydroxy-3-(4-methylpent-3-en-1-yl)glutaryl-CoA <=> 7-Methyl-3-oxo-6-octenoyl-CoA + Acetate (R08090, EC 4.1.3.4). Catalysed by hydroxymethylglutaryl-CoA lyase: hmgcll1 (115020331), hmgcl (115027330).
  3-Hydroxy-5-methylhex-4-enoyl-CoA <=> 5-Methyl-3-oxo-4-hexenoyl-CoA. 3-Hydroxy-5-methylhex-4-enoyl-CoA + NAD+ <=> 5-Methyl-3-oxo-4-hexenoyl-CoA + NADH + H+ (R08094, EC 1.1.1.35). Catalysed by 3-hydroxyacyl-CoA dehydrogenase: hadh.
  O-Phospho-L-serine <=> 3-Phosphonooxypyruvate. O-Phospho-L-serine + 2-Oxoglutarate <=> 3-Phosphonooxypyruvate + L-Glutamate (R04173, EC 2.6.1.52). Catalysed by phosphoserine aminotransferase: psat1 (115013180).
  Protoanemonin <=> cis-Acetylacrylate. Protoanemonin + H2O <=> cis-Acetylacrylate (R05510, EC 3.1.1.45). Catalysed by carboxymethylenebutenolidase: cmbl (115025299).
  cis-4-Carboxymethylenebut-2-en-4-olide <=> 2-Maleylacetate. cis-4-Carboxymethylenebut-2-en-4-olide + H2O <=> 2-Maleylacetate (R03893, EC 3.1.1.45). Catalysed by carboxymethylenebutenolidase: cmbl.
  Chloroacetaldehyde <=> Chloroacetic acid. Chloroacetaldehyde + NAD+ + H2O <=> Chloroacetic acid + NADH + H+ (R05286, EC 1.2.1.3). Catalysed by aldehyde dehydrogenase (NAD+): aldh16a1, aldh3a2a, 115018178, aldh3a2b.
  trans-3-Chloro-2-propene-1-ol <=> trans-3-Chloroallyl aldehyde. trans-3-Chloro-2-propene-1-ol + NAD+ <=> trans-3-Chloroallyl aldehyde + NADH + H+ (R05233, EC 1.1.1.1). Catalysed by S-(hydroxymethyl)glutathione dehydrogenase / alcohol dehydrogenase: 115014975, 115014977, 115027239, 115027285, 115027329, 115027339, 115027340.
  trans-3-Chloroallyl aldehyde <=> trans-3-Chloroacrylic acid. trans-3-Chloroallyl aldehyde + H2O <=> trans-3-Chloroacrylic acid + 2 H+ (R05237, EC 1.2.1.3). Catalysed by aldehyde dehydrogenase (NAD+): aldh16a1, aldh3a2a, 115018178, aldh3a2b.
  cis-3-Chloro-2-propene-1-ol <=> cis-3-Chloroallyl aldehyde. cis-3-Chloro-2-propene-1-ol + NAD+ <=> cis-3-Chloroallyl aldehyde + NADH + H+ (R05234, EC 1.1.1.1). Catalysed by S-(hydroxymethyl)glutathione dehydrogenase / alcohol dehydrogenase: 115014975, 115014977, 115027239, 115027285, 115027329, 115027339, 115027340.
  cis-3-Chloroallyl aldehyde <=> cis-3-Chloroacrylic acid. cis-3-Chloroallyl aldehyde + H2O <=> cis-3-Chloroacrylic acid + 2 H+ (R05238, EC 1.2.1.3). Catalysed by aldehyde dehydrogenase (NAD+): aldh16a1, aldh3a2a, 115018178, aldh3a2b.
  Phenylacetaldehyde <=> Phenylacetic acid. Phenylacetaldehyde + NAD+ + H2O <=> Phenylacetic acid + NADH + H+ (R02536, EC 1.2.1.5). Catalysed by aldehyde dehydrogenase (NAD(P)+): aldh3b4.
  Phenylacetaldehyde <=> Phenylacetic acid. Phenylacetaldehyde + NADP+ + H2O <=> Phenylacetic acid + NADPH + H+ (R02537, EC 1.2.1.5). Catalysed by aldehyde dehydrogenase (NAD(P)+): aldh3b4.
  cis-2-Chloro-4-carboxymethylenebut-2-en-1,4-olide <=> 2-Chloromaleylacetate. cis-2-Chloro-4-carboxymethylenebut-2-en-1,4-olide + H2O <=> 2-Chloromaleylacetate (R05511, EC 3.1.1.45). Catalysed by carboxymethylenebutenolidase: cmbl.
  trans-4-Carboxymethylenebut-2-en-4-olide <=> 2-Maleylacetate. trans-4-Carboxymethylenebut-2-en-4-olide + H2O <=> 2-Maleylacetate (R06838, EC 3.1.1.45). Catalysed by carboxymethylenebutenolidase: cmbl.
  2,5-Dichloro-carboxymethylenebut-2-en-4-olide <=> 2,5-Dichloro-4-oxohex-2-enedioate. 2,5-Dichloro-carboxymethylenebut-2-en-4-olide + H2O <=> 2,5-Dichloro-4-oxohex-2-enedioate (R06835, EC 3.1.1.45). Catalysed by carboxymethylenebutenolidase: cmbl.
  1-Hydroxymethylnaphthalene <=> 1-Naphthaldehyde. 1-Hydroxymethylnaphthalene + NAD+ <=> 1-Naphthaldehyde + NADH + H+ (R06917, EC 1.1.1.1). Catalysed by S-(hydroxymethyl)glutathione dehydrogenase / alcohol dehydrogenase: 115014975, 115014977, 115027239, 115027285, 115027329, 115027339, 115027340.
  (2-Naphthyl)methanol <=> 2-Naphthaldehyde. (2-Naphthyl)methanol + NAD+ <=> 2-Naphthaldehyde + NADH + H+ (R06927, EC 1.1.1.1). Catalysed by S-(hydroxymethyl)glutathione dehydrogenase / alcohol dehydrogenase: 115014975, 115014977, 115027239, 115027285, 115027329, 115027339, 115027340.
  Citronellyl-CoA <=> Geranoyl-CoA. Citronellyl-CoA + Acceptor <=> Geranoyl-CoA + Reduced acceptor (R08089, EC 1.3.99.-). Catalysed by citronellyl-CoA dehydrogenase: 115015808.
  5-Fluoromuconolactone <=> 2-Maleylacetate. 5-Fluoromuconolactone + H2O <=> 2-Maleylacetate + Hydrofluoric acid (R08120, EC 3.1.1.45). Catalysed by carboxymethylenebutenolidase: cmbl.
  4-Fluoromuconolactone <=> 2-Maleylacetate. 4-Fluoromuconolactone + H2O <=> 2-Maleylacetate + Hydrofluoric acid (R08121, EC 3.1.1.45). Catalysed by carboxymethylenebutenolidase: cmbl.
  L-Fuconate <=> 2-Dehydro-3-deoxy-L-fuconate. L-Fuconate <=> 2-Dehydro-3-deoxy-L-fuconate + H2O (R03688, EC 4.2.1.68). Catalysed by L-fuconate dehydratase: enosf1 (115025280).
  2,3,5-Trichlorodienelactone <=> 2,3,5-Trichloromaleylacetate. 2,3,5-Trichlorodienelactone + H2O <=> 2,3,5-Trichloromaleylacetate (R09136, EC 3.1.1.45). Catalysed by carboxymethylenebutenolidase: cmbl.
  3-Chloro-2-methyldienelactone <=> 3-Chloro-2-methylmaleylacetate. 3-Chloro-2-methyldienelactone + H2O <=> 3-Chloro-2-methylmaleylacetate (R09220, EC 3.1.1.45). Catalysed by carboxymethylenebutenolidase: cmbl.
  2-Chloro-5-methyl-cis-dienelactone <=> 2-Chloro-5-methylmaleylacetate. 2-Chloro-5-methyl-cis-dienelactone + H2O <=> 2-Chloro-5-methylmaleylacetate (R09222, EC 3.1.1.45). Catalysed by carboxymethylenebutenolidase: cmbl.

## Other genes on the map
  115016850: alpha-methylacyl-CoA racemase-like [K01796; EC 5.1.99.4]
  fuom (115019973): fucose mutarotase [K02431; EC 5.1.3.29]
  pdhx (115010170): dihydrolipoamide dehydrogenase-binding protein of pyruvate dehydrogenase complex [K13997]

## Modules complete in this genome
  Pentose phosphate pathway (Pentose phosphate cycle) (M00004)
  Pentose phosphate pathway, oxidative phase, glucose-6P => ribulose-5P (M00006)
  Pentose phosphate pathway, non-oxidative phase, fructose-6P => ribose-5P (M00007)
